Glycolysis / Gluconeogenesis in Lactobacillus delbrueckii subsp. bulgaricus ATCC 11842 = JCM 1002
Subsystem of Lactobacillus delbrueckii subsp. bulgaricus ATCC 11842 = JCM 1002 (Tjmoutinho/Lactobacillus), a genome-scale metabolic model of Lactobacillus delbrueckii subsp. bulgaricus ATCC 11842 = JCM 1002. It holds 17 reactions and 28 genes.
The model file names no subsystems; reactions are grouped by the subsystem or pathway that their identifiers have in BiGG, VMH, KEGG or MetaCyc, so a group may be only a fragment of its pathway.

1. ATP:oxaloacetate carboxy-lyase (transphosphorylating;phosphoenolpyruvate-forming) (rxn00247_c), EC 4.1.1.49
   ATP + Oxaloacetate → ADP + CO2 + Phosphoenolpyruvate  (cytosol)
   Genes: 390333_._12_._peg_._660 or 390333_._12_._peg_._661 or 390333_._12_._peg_._662

2. ITP:oxaloacetate carboxy-lyase (adding ITP; phosphoenolpyruvate-forming) (rxn00519_c), EC 4.1.1.32
   Oxaloacetate + ITP ⇌ CO2 + Phosphoenolpyruvate + IDP  (cytosol)
   Genes: 390333_._12_._peg_._1952 or 390333_._12_._peg_._1953

3. ATP:pyruvate 2-O-phosphotransferase (rxn00148_c), EC 2.7.1.40
   ATP + Pyruvate ⇌ ADP + Phosphoenolpyruvate + H+  (cytosol)
   Genes: 390333_._12_._peg_._1310

4. 2-phospho-D-glycerate hydro-lyase (phosphoenolpyruvate-forming) (rxn00459_c), EC 4.2.1.11
   2-Phospho-D-glycerate ⇌ H2O + Phosphoenolpyruvate  (cytosol)
   Genes: 390333_._12_._peg_._951 or 390333_._12_._peg_._952

5. Salicin 6-phosphate glucohydrolase (rxn03482_c), EC 3.2.1.86
   H2O + Salicin-6P → beta-D-Glucose 6-phosphate + Saligenin  (cytosol)
   Genes: (390333_._12_._peg_._1029 or 390333_._12_._peg_._1376) or (390333_._12_._peg_._1029 or 390333_._12_._peg_._1376)

6. beta-D-Glucose 6-phosphate ketol-isomerase (rxn02380_c), EC 5.3.1.9
   beta-D-Glucose 6-phosphate ⇌ D-fructose-6-phosphate  (cytosol)
   Genes: 390333_._12_._peg_._504 or 390333_._12_._peg_._505

7. ATP:beta-D-glucose 6-phosphotransferase (rxn01169_c), EC 2.7.1.1, 2.7.1.2
   ATP + beta-D-Glucose ⇌ ADP + H+ + beta-D-Glucose 6-phosphate  (cytosol)
   Genes: 390333_._12_._peg_._1790

8. alpha-D-Glucose 6-phosphate ketol-isomerase (rxn01977_c), EC 5.1.3.15, 5.3.1.9
   D-glucose-6-phosphate ⇌ beta-D-Glucose 6-phosphate  (cytosol)
   Genes: 390333_._12_._peg_._504 or 390333_._12_._peg_._505

9. D-Glyceraldehyde-3-phosphate:NAD+ oxidoreductase(phosphorylating) (rxn00781_c), EC 1.2.1.12, 1.2.1.59
   NAD + Phosphate + Glyceraldehyde3-phosphate ⇌ NADH + H+ + 1,3-Bisphospho-D-glycerate  (cytosol)
   Genes: 390333_._12_._peg_._426

10. ATP:3-phospho-D-glycerate 1-phosphotransferase (rxn01100_c), EC 2.7.2.3
   ATP + 3-Phosphoglycerate ⇌ ADP + 1,3-Bisphospho-D-glycerate  (cytosol)
   Genes: 390333_._12_._peg_._427

11. 3-phospho-D-glycerate 1,2-phosphomutase (rxn01216_c), EC 5.4.2.1, 5.4.2.4
   H+ + 1,3-Bisphospho-D-glycerate ⇌ DPG  (cytosol)
   Genes: 390333_._12_._peg_._2368 or 390333_._12_._peg_._2369 or 390333_._12_._peg_._2370

12. GTP:oxaloacetate carboxy-lyase (adding GTP;phosphoenolpyruvate-forming) (rxn00305_c), EC 4.1.1.32
   Oxaloacetate + GTP → CO2 + GDP + Phosphoenolpyruvate  (cytosol)
   Genes: 390333_._12_._peg_._1952 or 390333_._12_._peg_._1953

13. (S)-Lactate:NAD+ oxidoreductase (rxn00499_c), EC 1.1.1.27
   NAD + L-Lactate ⇌ NADH + Pyruvate + H+  (cytosol)
   Genes: (390333_._12_._peg_._1789 or 390333_._12_._peg_._2506) or (390333_._12_._peg_._1789 or 390333_._12_._peg_._2506)

14. D-glyceraldehyde-3-phosphate aldose-ketose-isomerase (rxn00747_c), EC 5.3.1.1
   Glyceraldehyde3-phosphate ⇌ Glycerone-phosphate  (cytosol)
   Genes: 390333_._12_._peg_._428

15. Arbutin 6-phosphate glucohydrolase (rxn03481_c), EC 3.2.1.86
   H2O + Arbutin-6P → Quinol + beta-D-Glucose 6-phosphate  (cytosol)
   Genes: (390333_._12_._peg_._1029 or 390333_._12_._peg_._1376) or (390333_._12_._peg_._1029 or 390333_._12_._peg_._1376)

16. 2-Phospho-D-glycerate 2,3-phosphomutase (rxn01106_c), EC 5.4.2.1, 5.4.2.11, 5.4.2.12
   2-Phospho-D-glycerate ⇌ 3-Phosphoglycerate  (cytosol)
   Genes: 390333_._12_._peg_._2128 or 390333_._12_._peg_._2239 or 390333_._12_._peg_._669

17. Ethanol:NAD+ oxidoreductase (rxn00543_c), EC 1.1.1.1, 1.1.1.71
   NAD + Ethanol ⇌ NADH + H+ + Acetaldehyde  (cytosol)
   Genes: (390333_._12_._peg_._1145 or 390333_._12_._peg_._2725 or 390333_._12_._peg_._2726 or 390333_._12_._peg_._2727) or (390333_._12_._peg_._1145 or 390333_._12_._peg_._2725 or 390333_._12_._peg_._2726 or 390333_._12_._peg_._2727)

Genes: 390333_._12_._peg_._660, 390333_._12_._peg_._661, 390333_._12_._peg_._662, 390333_._12_._peg_._1952, 390333_._12_._peg_._1953, 390333_._12_._peg_._1310, 390333_._12_._peg_._1029, 390333_._12_._peg_._1376, 390333_._12_._peg_._426, 390333_._12_._peg_._504, 390333_._12_._peg_._505, 390333_._12_._peg_._1789, 390333_._12_._peg_._2506, 390333_._12_._peg_._428, 390333_._12_._peg_._1790, 390333_._12_._peg_._427, 390333_._12_._peg_._2128, 390333_._12_._peg_._2239, 390333_._12_._peg_._669, 390333_._12_._peg_._1145, 390333_._12_._peg_._2725, 390333_._12_._peg_._2726, 390333_._12_._peg_._2727, 390333_._12_._peg_._951, 390333_._12_._peg_._952, 390333_._12_._peg_._2368, 390333_._12_._peg_._2369, 390333_._12_._peg_._2370